# Novobiocin biosynthesis - Sphingopyxis macrogoltabida EY-1
KEGG pathway smag00401
Organism: Sphingopyxis macrogoltabida EY-1 (Prokaryotes > Bacteria > Alphaproteobacteria > Sphingopyxis)
Genes are placed on KEGG's reference pathway by orthology. The organism may not use every step.
Class: Metabolism > Biosynthesis of other secondary metabolites

Reactions:
  L-Tyrosine <=> 3-(4-Hydroxyphenyl)pyruvate. L-Tyrosine + 2-Oxoglutarate <=> 3-(4-Hydroxyphenyl)pyruvate + L-Glutamate (R00734, EC 2.6.1.1, 2.6.1.57, 2.6.1.9). Catalysed by aspartate aminotransferase: AN936_16960; histidinol-phosphate aminotransferase: AN936_20270; aromatic-amino-acid transaminase: AN936_02925.
  Prephenate => 3-(4-Hydroxyphenyl)pyruvate. Prephenate + NAD+ <=> 3-(4-Hydroxyphenyl)pyruvate + CO2 + NADH + H+ (R01728, EC 1.3.1.12). Catalysed by cyclohexadieny/prephenate dehydrogenase: AN936_20265.
